CoA synthesis in Acinetobacter baumannii OIFC098
Subsystem of AGORA2 Acinetobacter baumannii OIFC098, a genome-scale metabolic model of Acinetobacter baumannii OIFC098, version 2.01. It holds 11 reactions and 8 genes.

- apoprotein + CoA → acyl carrier protein + H+ + adenosine 3,5-bismonophosphate(4-) in the cytosol. acyl-carrier protein synthase (EC 2.7.8.7), no gene assigned.
- 3-methyl-2-oxobutanoate + H2O + 5,10-Methylenetetrahydrofolate → 2-Dehydropantoate + 5,6,7,8-Tetrahydrofolate in the cytosol. 3-methyl-2-oxobutanoate hydroxymethyltransferase (EC 2.1.2.11), encoded by 903902.3.1894.peg.
- 2-Dehydropantoate + H+ + NADPH ⇌ NADP+ + (R)-Pantoate in the cytosol. 2 dehydropantoate 2 reductase (EC 1.1.1.169), encoded by ACIN5098_RS13620.
- beta-alanine + ATP + (R)-Pantoate → AMP + H+ + (R)-Pantothenate + Diphosphate in the cytosol. pantothenate synthase (EC 6.3.2.1), encoded by 903902.3.1895.peg.
- ATP + (R)-Pantothenate → D-4-Phosphopantothenate + ADP + H+ in the cytosol. Pantothenate Kinase (EC 2.7.1.33), encoded by 903902.3.1291_9.peg.
- D-4-Phosphopantothenate + ATP + L-cysteine → N-((R)-4-Phosphopantothenoyl)-L-cysteine + AMP + H+ + Diphosphate in the cytosol. Phosphopantothenate-Cysteine Ligase (EC 6.3.2.-, 6.3.2.5), encoded by ACIN5098_RS19120.
- N-((R)-4-Phosphopantothenoyl)-L-cysteine + H+ → CO2 + Pantetheine 4-phosphate in the cytosol. Phosphopantothenoylcysteine Decarboxylase (EC 4.1.1.36), encoded by 903902.3.2971.peg.
- ATP + H+ + Pantetheine 4-phosphate → Dephospho-CoA + Diphosphate in the cytosol. Phosphopantetheine Adenylyltransferase (Ec 2.7.7.3), encoded by 903902.3.2123_15.peg.
- ATP + Dephospho-CoA → ADP + CoA + H+ in the cytosol. Dephospho Coenzyme A Kinase (EC 2.7.1.24), encoded by 903902.3.3357_12.peg.
- ATP + pantetheine ⇌ ADP + H+ + Pantetheine 4-phosphate in the cytosol. ATP:Pantothenate 4-Phosphotransferase (EC 2.7.1.33), encoded by 903902.3.1291_9.peg.
- D-4-Phosphopantothenate + CTP + L-cysteine → N-((R)-4-Phosphopantothenoyl)-L-cysteine + CMP + H+ + Diphosphate in the cytosol. (R)-4-Phosphopantothenate:L-Cysteine Ligase Ec:6.3.2.5, encoded by 903902.3.2971.peg.